698958.3 (emmamglass/bacterialvaginosis_interactions): Folate biosynthesis
Organism: Gardnerella pickettii 00703Bmash
8 reactions and 4 genes.
The model file names no subsystems; reactions are grouped by the subsystem or pathway that their identifiers have in BiGG, VMH, KEGG or MetaCyc, so a group may be only a fragment of its pathway.
Identifiers like ful:C4N20_06915 are KEGG genes, often of other species, which seem to stand in for this genome's matching genes.

- H2O + GTP => Formamidopyrimidine nucleoside triphosphate + H+ in the cytosol. Gtp 8,9-Hydrolase (EC 3.5.4.16), encoded by ful:C4N20_06915.
- H2O + Formamidopyrimidine nucleoside triphosphate <=> Formate + 2,5-Diaminopyrimidine nucleoside triphosphate + H+ in the cytosol. Formamidopyrimidine Nucleoside Triphosphate Amidohydrolase (EC 3.5.4.16), encoded by ful:C4N20_06915.
- 2,5-Diaminopyrimidine nucleoside triphosphate <=> 2,5-Diamino-6-(5'-triphosphoryl-3',4'-trihydroxy-2'-oxopentyl)- amino-4-oxopyrimidine in the cytosol. 2,5-Diaminopyrimidine Nucleoside Triphosphate Mutase (EC 3.5.4.16), encoded by ful:C4N20_06915.
- 2,5-Diamino-6-(5'-triphosphoryl-3',4'-trihydroxy-2'-oxopentyl)- amino-4-oxopyrimidine => 7,8-Dihydroneopterin 3'-triphosphate + H2O in the cytosol. 2-Amino-4-Hydroxy-6-(Erythro-1,2,3-Trihydroxypropyl) Dihydropteridine Triphosphate Hydrolase (EC 3.5.4.16), encoded by ful:C4N20_06915.
- L-Glutamine + Chorismate <=> ADC + L-Glutamate in the cytosol. Aminodeoxychorismate Synthase (EC 2.6.1.85), encoded by rha:RHA1_ro06665.
- Dihydropteroate + ATP + L-Glutamate => Dihydrofolate + ADP + Phosphate + H+ in the cytosol. 7,8-dihydrofolate synthetase (EC 6.3.2.12, 6.3.2.17), encoded by gvg:HMPREF0421_21186.
- Dihydroneopterin <=> Glycolaldehyde + 6-hydroxymethyl dihydropterin in the cytosol. Dihydroneopterin Aldolase (EC 4.1.2.25), encoded by gvg:HMPREF0421_20443.
- 6-hydroxymethyl dihydropterin + ATP <=> 2-Amino-4-hydroxy-6-hydroxymethyl-7-8-dihydropteridinediphosphate + AMP + 2 H+ in the cytosol. 2-amino-4-hydroxy-6-hydroxymethyldihydropteridine diphosphokinase (EC 2.7.6.3), encoded by gvg:HMPREF0421_20443.